AGORA2 Salmonella enterica subsp enterica serovar Agona str 41 E 09: Primary amine metabolism
Organism: Salmonella enterica subsp enterica serovar Agona str 41 E 09
3 reactions and 3 genes.

- p-Hydroxyphenylethanolamine <-> (4-hydroxyphenyl)acetaldehyde + Ammonium in the cytosol. Octopamine hydro-lyase (deaminating), encoded by WP_001530644.1 or SA41_RS10420.
- FAD + H2O + trimethylamine -> FADH2 + H+ + Trimethylamine N-oxide in the cytosol. NADH:trimethylamine-N-oxide oxidoreductase, irreversible, encoded by SA41_RS21040.
- 2 H+ + NADH + Trimethylamine N-oxide -> H2O + NAD+ + trimethylamine in the cytosol. NADH:trimethylamine-N-oxide oxidorductase, irreversible, encoded by SA41_RS21040.

Genes: SA41_RS21040, WP_001530644.1, SA41_RS10420